Lactobacillus gasseri SJ-9E-US (Tjmoutinho/Lactobacillus): Tryptophan metabolism
Organism: Lactobacillus gasseri
5 reactions and 2 genes.
The model file names no subsystems; reactions are grouped by the subsystem or pathway that their identifiers have in BiGG, VMH, KEGG or MetaCyc, so a group may be only a fragment of its pathway.

1. 5-Hydroxykynurenamine decarboxy-lyase, EC 4.1.1.28
   CO2 + 5-Hydroxykynurenamine <-> H+ + 5-Hydroxykynurenine  (cytosol)
   Genes: 575603_._3_._peg_._506

2. L-Tryptophan decarboxy-lyase, EC 4.1.1.105, 4.1.1.28
   L-Tryptophan + H+ -> CO2 + Tryptamine  (cytosol)
   Genes: 575603_._3_._peg_._506

3. rxn03366, EC 1.2.1.-
   H2O + NADP + 5-(2'-Formylethyl)-4,6-dihydroxypicolinate <-> NADPH + 2 H+ + 5-(2'-Carboxyethyl)-4,6-dihydroxypicolinate  (cytosol)
   Genes: 575603_._3_._peg_._499

4. rxn03365, EC 1.2.1.-
   H2O + NAD + 5-(2'-Formylethyl)-4,6-dihydroxypicolinate <-> NADH + 2 H+ + 5-(2'-Carboxyethyl)-4,6-dihydroxypicolinate  (cytosol)
   Genes: 575603_._3_._peg_._499

5. 5-Hydroxy-L-tryptophan decarboxy-lyase, EC 4.1.1.28
   H+ + 5-Hydroxy-L-tryptophan <-> CO2 + Serotonin  (cytosol)
   Genes: 575603_._3_._peg_._506